One subsystem of G2R14 (sirno/niche_expansion_data), a genome-scale metabolic model of an organism or community that the file does not name: 29 reactions and 20 genes.
The model file names no subsystems; reactions are grouped by the subsystem or pathway that their identifiers have in BiGG, VMH, KEGG or MetaCyc, so a group may be only a fragment of its pathway.

reaction | equation | compartment | EC | gene rule | PMID
Murein D,D-endopeptidase (murein5px4p) (periplasm) | H2O + Two disacharide linked murein units, pentapeptide crosslinked tetrapeptide (A2pm->D-ala) (middle of chain) → Two linked disacharide pentapeptide and tetrapeptide murein units (uncrosslinked, middle of chain) | periplasm | - | SEED_fig_6666666_304744_peg_1564 or SEED_fig_6666666_304744_peg_2893 | -
Murein D,D-endopeptidase (murein4px4px4p) (periplasm) | H2O + Three disacharide linked murein units (tetrapeptide crosslinked tetrapeptide (A2pm->D-ala) & tetrapeptide corsslinked tetrapeptide (A2pm->D-ala)) (middle of chain) → Three disacharide linked murein units (tetrapeptide crosslinked tetrapeptide (A2pm->D-ala), one uncrosslinked tetrapaptide) (middle of chain) | periplasm | - | SEED_fig_6666666_304744_peg_1564 or SEED_fig_6666666_304744_peg_2893 | -
Murein lytic transglycosylase (murein4px4p4p) (periplasm) | Three disacharide linked murein units (tetrapeptide crosslinked tetrapeptide (A2pm->D-ala), one uncrosslinked tetrapaptide) (middle of chain) → N-Acetyl-D-glucosamine(anhydrous)N-Acetylmuramyl-tetrapeptide + Two disacharide linked murein units, tetrapeptide corsslinked tetrapeptide (A2pm->D-ala) (middle of chain) | periplasm | - | SEED_fig_6666666_304744_peg_1530 or SEED_fig_6666666_304744_peg_1594 or SEED_fig_6666666_304744_peg_1716 or SEED_fig_6666666_304744_peg_254 or SEED_fig_6666666_304744_peg_993 | -
N-Acetyl-D-glucosamine(anhydrous)N-Acetylmuramyl-tetrapeptide amidase (periplasm) | N-Acetyl-D-glucosamine(anhydrous)N-Acetylmuramyl-tetrapeptide + H2O → L-alanine-D-glutamate-meso-2,6-diaminoheptanedioate-D-alanine + N-Acetyl-D-glucosamine(anhydrous)N-Acetylmuramic acid | periplasm | - | SEED_fig_6666666_304744_peg_3268 or SEED_fig_6666666_304744_peg_684 | -
Tetrapeptide (LalaDgluMdapDala) transport via ABC system (periplasm) | ATP [cytosol] + H2O [cytosol] + L-alanine-D-glutamate-meso-2,6-diaminoheptanedioate-D-alanine [periplasm] → L-alanine-D-glutamate-meso-2,6-diaminoheptanedioate-D-alanine [cytosol] + ADP [cytosol] + H+ [cytosol] + Phosphate [cytosol] | several | - | SEED_fig_6666666_304744_peg_3079 or (SEED_fig_6666666_304744_peg_2253 and SEED_fig_6666666_304744_peg_3079) | -
UDP-N-acetylmuramate:L-alanyl-gamma-D-glutamyl-meso-diaminopimelate-D-alanine ligase | L-alanine-D-glutamate-meso-2,6-diaminoheptanedioate-D-alanine + ATP + UDP-N-acetylmuramate → ADP + H+ + Phosphate + UDP-N-acetylmuramoyl-L-alanyl-D-gamma-glutamyl-meso-2,6-diaminopimelate-D-alanine | cytosol | - | - | -
UDP-N-acetylmuramoyl-L-alanyl-D-gamma-glutamyl-meso-2,6-diaminopimelate-D-alanine L,D-carboxypeptidase | H2O + UDP-N-acetylmuramoyl-L-alanyl-D-gamma-glutamyl-meso-2,6-diaminopimelate-D-alanine → D-Alanine + UDP-N-acetylmuramoyl-L-alanyl-D-gamma-glutamyl-meso-2,6-diaminopimelate | cytosol | - | - | -
GlcNAc-anhMurNAc tetrapeptide transport in via proton symport (periplasm) | N-Acetyl-D-glucosamine(anhydrous)N-Acetylmuramyl-tetrapeptide [periplasm] + H+ [periplasm] → N-Acetyl-D-glucosamine(anhydrous)N-Acetylmuramyl-tetrapeptide [cytosol] + H+ [cytosol] | several | - | - | -
N-Acetyl-D-glucosamine(anhydrous)N-Acetylmuramyl-tetrapeptide amidase | N-Acetyl-D-glucosamine(anhydrous)N-Acetylmuramyl-tetrapeptide + H2O → L-alanine-D-glutamate-meso-2,6-diaminoheptanedioate-D-alanine + N-Acetyl-D-glucosamine(anhydrous)N-Acetylmuramic acid | cytosol | - | SEED_fig_6666666_304744_peg_154 or SEED_fig_6666666_304744_peg_3268 | -
N-Acetyl-D-glucosamine(anhydrous)N-Acetylmuramyl beta -1,4-N-acetylglucosaminidase | N-Acetyl-D-glucosamine(anhydrous)N-Acetylmuramic acid + H2O → N-Acetyl-D-glucosamine + 1,6-anhydrous-N-Acetylmuramate | cytosol | - | SEED_fig_6666666_304744_peg_640 | -
N-acetylglucosamine kinase | N-Acetyl-D-glucosamine + ATP → N-Acetyl-D-glucosamine 6-phosphate + ADP + H+ | cytosol | 2.7.1.59 | - | -
1,6-anhydrous-N-Acetylmuramate kinase | 1,6-anhydrous-N-Acetylmuramate + ATP + H2O → N-acetylmuramate 6-phosphate + ADP + H+ | cytosol | - | SEED_fig_6666666_304744_peg_408 | -
N-Acetyl-D-glucosamine(anhydrous)N-Acetylmuramyl-tetrapeptide beta -1,4-N-acetylglucosaminidase | N-Acetyl-D-glucosamine(anhydrous)N-Acetylmuramyl-tetrapeptide + H2O → N-Acetyl-D-glucosamine + 1,6-anhydrous-N-Acetylmuramyl-tetrapeptide | cytosol | - | SEED_fig_6666666_304744_peg_640 | -
Anhydrous-N-Acetylmuramyl-tetrapeptide amidase | 1,6-anhydrous-N-Acetylmuramyl-tetrapeptide + H2O → L-alanine-D-glutamate-meso-2,6-diaminoheptanedioate-D-alanine + 1,6-anhydrous-N-Acetylmuramate | cytosol | - | SEED_fig_6666666_304744_peg_154 or SEED_fig_6666666_304744_peg_3268 | -
Murein D,D-endopeptidase (murein4px4p) (periplasm) | H2O + Two disacharide linked murein units, tetrapeptide corsslinked tetrapeptide (A2pm->D-ala) (middle of chain) → Two linked disacharide tetrapeptide murein units (uncrosslinked, middle of chain) | periplasm | - | SEED_fig_6666666_304744_peg_1564 or SEED_fig_6666666_304744_peg_2893 | -
Murein lytic transglycosylase (murein4p4p) (periplasm) | Two linked disacharide tetrapeptide murein units (uncrosslinked, middle of chain) → 2 N-Acetyl-D-glucosamine(anhydrous)N-Acetylmuramyl-tetrapeptide | periplasm | - | SEED_fig_6666666_304744_peg_1530 or SEED_fig_6666666_304744_peg_1594 or SEED_fig_6666666_304744_peg_1716 or SEED_fig_6666666_304744_peg_254 or SEED_fig_6666666_304744_peg_993 | -
Murein L,D-endopeptidase (murein5px3p) (periplasm) | H2O + Two disacharide linked murein units, pentapeptide corsslinked tripeptide (A2pm->A2pm) (middle of chain) → Two linked disacharide pentapeptide and tripeptide murein units (uncrosslinked, middle of chain) | periplasm | - | SEED_fig_6666666_304744_peg_1449 or SEED_fig_6666666_304744_peg_2031 or SEED_fig_6666666_304744_peg_2319 or SEED_fig_6666666_304744_peg_2320 or SEED_fig_6666666_304744_peg_2675 | -
Murein lytic transglycosylase (murein4p3p) (periplasm) | Two linked disacharide tetrapeptide and tripeptide murein units (uncrosslinked, middle of chain) → N-Acetyl-D-glucosamine(anhydrous)N-Acetylmuramyl-tripeptide + N-Acetyl-D-glucosamine(anhydrous)N-Acetylmuramyl-tetrapeptide | periplasm | - | SEED_fig_6666666_304744_peg_1530 or SEED_fig_6666666_304744_peg_1594 or SEED_fig_6666666_304744_peg_1716 or SEED_fig_6666666_304744_peg_254 or SEED_fig_6666666_304744_peg_993 | -
N-Acetyl-D-glucosamine(anhydrous)N-Acetylmuramyl-tripeptide amidase (periplasm) | N-Acetyl-D-glucosamine(anhydrous)N-Acetylmuramyl-tripeptide + H2O → L-alanine-D-glutamate-meso-2,6-diaminoheptanedioate + N-Acetyl-D-glucosamine(anhydrous)N-Acetylmuramic acid | periplasm | - | SEED_fig_6666666_304744_peg_3268 or SEED_fig_6666666_304744_peg_684 | -
Tripeptide (LalaDgluMdap) transport via ABC system (periplasm) | ATP [cytosol] + H2O [cytosol] + L-alanine-D-glutamate-meso-2,6-diaminoheptanedioate [periplasm] → L-alanine-D-glutamate-meso-2,6-diaminoheptanedioate [cytosol] + ADP [cytosol] + H+ [cytosol] + Phosphate [cytosol] | several | - | SEED_fig_6666666_304744_peg_3079 or (SEED_fig_6666666_304744_peg_2253 and SEED_fig_6666666_304744_peg_3079) | -
L-alanyl-gamma-D-glutamyl-meso-diaminopimelate hydrolase | L-alanine-D-glutamate-meso-2,6-diaminoheptanedioate + H2O → Meso-2,6-Diaminoheptanedioate + L-alanine-D-glutamate | cytosol | - | - | -
L-alanyl-gamma-glutamate epimerase | L-alanine-D-glutamate ⇌ L-alanine-L-glutamate | cytosol | 5.1.1.20 | SEED_fig_6666666_304744_peg_2363 | -
L-alanyl-gamma-L-glutamate peptidase | L-alanine-L-glutamate + H2O → L-Alanine + L-Glutamate | cytosol | 3.4.13.18 | - | -
UDP-N-acetylmuramate:L-alanyl-gamma-D-glutamyl-meso-diaminopimelate ligase | L-alanine-D-glutamate-meso-2,6-diaminoheptanedioate + ATP + UDP-N-acetylmuramate → ADP + H+ + Phosphate + UDP-N-acetylmuramoyl-L-alanyl-D-gamma-glutamyl-meso-2,6-diaminopimelate | cytosol | - | - | -
GlcNAc-anhMurNAc tripeptide transport in via proton symport (periplasm) | N-Acetyl-D-glucosamine(anhydrous)N-Acetylmuramyl-tripeptide [periplasm] + H+ [periplasm] → N-Acetyl-D-glucosamine(anhydrous)N-Acetylmuramyl-tripeptide [cytosol] + H+ [cytosol] | several | - | - | -
N-Acetyl-D-glucosamine(anhydrous)N-Acetylmuramyl-tripeptide amidase | N-Acetyl-D-glucosamine(anhydrous)N-Acetylmuramyl-tripeptide + H2O → L-alanine-D-glutamate-meso-2,6-diaminoheptanedioate + N-Acetyl-D-glucosamine(anhydrous)N-Acetylmuramic acid | cytosol | - | SEED_fig_6666666_304744_peg_154 or SEED_fig_6666666_304744_peg_3268 | -
N-Acetyl-D-glucosamine(anhydrous)N-Acetylmuramyl-tripeptide beta -1,4-N-acetylglucosaminidase | N-Acetyl-D-glucosamine(anhydrous)N-Acetylmuramyl-tripeptide + H2O → N-Acetyl-D-glucosamine + 1,6-anhydrous-N-Acetylmuramyl-tripeptide | cytosol | - | SEED_fig_6666666_304744_peg_640 | -
Anhydrous-N-Acetylmuramyl-tripeptide amidase | 1,6-anhydrous-N-Acetylmuramyl-tripeptide + H2O → L-alanine-D-glutamate-meso-2,6-diaminoheptanedioate + 1,6-anhydrous-N-Acetylmuramate | cytosol | - | SEED_fig_6666666_304744_peg_154 or SEED_fig_6666666_304744_peg_3268 | -
Murein lytic transglycosylase (murein3p3p) (periplasm) | Two linked disacharide tripeptide murein units (uncrosslinked, middle of chain) → 2 N-Acetyl-D-glucosamine(anhydrous)N-Acetylmuramyl-tripeptide | periplasm | - | SEED_fig_6666666_304744_peg_1530 or SEED_fig_6666666_304744_peg_1594 or SEED_fig_6666666_304744_peg_1716 or SEED_fig_6666666_304744_peg_254 or SEED_fig_6666666_304744_peg_993 | -

Genes: SEED_fig_6666666_304744_peg_3079, SEED_fig_6666666_304744_peg_2253, SEED_fig_6666666_304744_peg_154, SEED_fig_6666666_304744_peg_3268, SEED_fig_6666666_304744_peg_684, SEED_fig_6666666_304744_peg_640, SEED_fig_6666666_304744_peg_2363, SEED_fig_6666666_304744_peg_408, SEED_fig_6666666_304744_peg_1564, SEED_fig_6666666_304744_peg_2893, SEED_fig_6666666_304744_peg_1449, SEED_fig_6666666_304744_peg_2031, SEED_fig_6666666_304744_peg_2319, SEED_fig_6666666_304744_peg_2320, SEED_fig_6666666_304744_peg_2675, SEED_fig_6666666_304744_peg_1530, SEED_fig_6666666_304744_peg_1594, SEED_fig_6666666_304744_peg_1716, SEED_fig_6666666_304744_peg_254, SEED_fig_6666666_304744_peg_993

Subsystem: Murein Recycling